Exchange/demand reactions in Homo sapiens
Subsystem of Generic genome-scale metabolic model of Homo sapiens (jyryu3161/troppo), a genome-scale metabolic model of Homo sapiens. It holds 77 reactions.

1. Transport of Myo-Inositol 1-Phosphate, Proton Symport (MI1Pt)
   H+ [extracellular] + inositol-1-phosphate [extracellular] <-> H+ [cytosol] + inositol-1-phosphate [cytosol]
   Evidence: PMID 8145081

Boundary reactions, extracellular, leaves the system: butyrate; nonanoic acid; CO2; NH3; HCO3-; H+; ethanolamine; Fe3+; D-alanine; sarcosine; L-lactate; 5-methyl-THF; acetaldehyde; formate; glycerate; NO; hydroxide; spermidine dialdehyde; guanidinoacetate; isocitrate; Acetyl-L-Lysine; retinal; Isolecyl-Aspartate; Phenylalanyl-Tyrosine; N-acetylneuraminate; fumarate; NH4+; D-glucarate; xanthine; 13-cis-retinoate; carbonate; biomass.

Boundary reactions, extracellular, both ways: glucose; linoleate; linolenate; histidine; isoleucine; leucine; lysine; methionine; phenylalanine; threonine; tryptophan; valine; H2O; O2; alanine; asparagine; glutamine; tyrosine; cysteine; arginine; glycine; proline; serine; aspartate; glutamate; Pi; sulfate; Fe2+; choline; biotin; riboflavin; pyridoxine; pantothenate; folate; alpha-tocopherol; gamma-tocopherol; thiamin; lipoic acid; aquacob(III)alamin; hypoxanthine; inositol; nicotinamide; retinoate; thymidine.